Path2Models BMID000000140259: Methane metabolism
Organism: Bacillus amyloliquefaciens LL3
27 reactions and 39 genes.
The model assigns no subsystems; reactions are grouped by the KEGG pathway of their KEGG reaction, so a group may be only a fragment of its pathway. Arrows are two-way because the pipeline did not curate directions.

reaction | equation | compartment | EC | gene rule | PMID
D-fructose-1,6-bisphosphate D-glyceraldehyde-3-phosphate-lyase (glycerone-phosphate-forming) | D-fructofuranose 1,6-bisphosphate(4-) ⇌ D-glyceraldehyde 3-phosphate + glycerone phosphate | intracellular | 4.1.2.13 | LL3_03860 | -
ATP:D-fructose-6-phosphate 1-phosphotransferase | H(+) + D-fructofuranose 1,6-bisphosphate(4-) + ADP ⇌ ATP + beta-D-fructofuranose 6-phosphate(2-) | intracellular | 2.7.1.11 | LL3_03007 or LL3_03857 or LL3_04147 | -
D-Fructose-1,6-bisphosphate 1-phosphohydrolase | H2O + D-fructofuranose 1,6-bisphosphate(4-) ⇌ beta-D-fructofuranose 6-phosphate(2-) + phosphate | intracellular | 3.1.3.11 | LL3_03857 or LL3_04147 or LL3_03007 | -
D-arabino-hex-3-ulose-6-phosphate isomerase | beta-D-fructofuranose 6-phosphate(2-) ⇌ D-arabino-hex-3-ulose 6-phosphate(2-) | intracellular | 5.3.1.27 | LL3_00317 | -
D-arabino-hex-3-ulose-6-phosphate formaldehyde-lyase (D-ribulose-5-phosphate-forming) | D-ribulose 5-phosphate(2-) + formaldehyde ⇌ D-arabino-hex-3-ulose 6-phosphate(2-) | intracellular | 4.1.2.-, 4.1.2.43 | LL3_00318 | -
3-Phosphoserine:2-oxoglutarate aminotransferase | 2-oxoglutarate + O-phospho-L-serine ⇌ 3-phospho-hydroxypyruvate + L-glutamate | intracellular | 2.6.1.52 | LL3_01092 | -
3-Phospho-D-glycerate:NAD+ 2-oxidoreductase | H(+) + NADH(2-) + 3-phospho-hydroxypyruvate ⇌ 3-phospho-D-glycerate + NAD(+) | intracellular | 1.1.1.95 | LL3_02066 or LL3_02492 | -
2-Phospho-D-glycerate 2,3-phosphomutase | 3-phospho-D-glycerate ⇌ 2-phospho-D-glycerate | intracellular | 5.4.2.1, 5.4.2.4 | LL3_03537 | -
2-phospho-D-glycerate hydro-lyase (phosphoenolpyruvate-forming) | H2O + phosphoenolpyruvate ⇌ 2-phospho-D-glycerate | intracellular | 4.2.1.11 | LL3_03536 | -
(S)-malate:NAD+ oxidoreductase | H(+) + NADH(2-) + oxaloacetate ⇌ NAD(+) + (S)-malate | intracellular | 1.1.1.299, 1.1.1.37, 1.1.1.38 | LL3_03000 | -
Formate:NAD+ oxidoreductase | formate + NAD(+) ⇌ NADH(2-) + CO(2) | intracellular | 1.2.1.2 | LL3_01314 or LL3_02808 | -
carbon-monoxide,water:ferredoxin oxidoreductase | CO(2) + reduced ferredoxin ⇌ oxidized ferredoxin + H2O + carbon monoxide(1+) | intracellular | 1.2.7.4 | LL3_04148 | -
carbon monoxide dehydrogenase/acetyl-CoA synthase (CODH/ACS) | H(+) + acetyl-CoA(4-) + 5,6,7,8-tetrahydromethanopterin(3-) ⇌ CoA + 5-methyl-5,6,7,8-tetrahydromethanopterin + carbon monoxide(1+) | intracellular | 1.2.7.4, 1.2.99.2, 2.1.1.245, 2.3.1.-, 2.3.1.169 | LL3_04148 | -
pyruvate:ferredoxin 2-oxidoreductase (CoA-acetylating) | H(+) + CO(2) + reduced ferredoxin + acetyl-CoA(4-) ⇌ CoA + oxidized ferredoxin + pyruvate | intracellular | 1.2.7.-, 1.2.7.1 | LL3_00837 or LL3_00838 or LL3_00839 or LL3_00840 or LL3_01564 or LL3_01565 or LL3_01566 or LL3_01567 or LL3_02592 | -
ATP:pyruvate,water phosphotransferase | H2O + pyruvate + ATP ⇌ 2 H(+) + AMP + phosphoenolpyruvate + phosphate | intracellular | 2.7.9.2 | LL3_01922 or LL3_03651 or LL3_03006 | -
phosphate:oxaloacetate carboxy-lyase (adding phosphate;phosphoenolpyruvate-forming) | H(+) + oxaloacetate + phosphate ⇌ CO(2) + H2O + phosphoenolpyruvate | intracellular | 4.1.1.31 | LL3_03135 | -
formate:NADP+ oxidoreductase | formate + NADP(+) ⇌ CO(2) + NADPH | intracellular | 1.2.1.2, 1.2.1.43 | LL3_01314 or LL3_02808 | -
S-(hydroxymethyl)glutathione dehydrogenase | H(+) + NADH(2-) + S-formylglutathionate(1-) ⇌ S-(hydroxymethyl)glutathione(1-) + NAD(+) | intracellular | 1.-.-.-, 1.1.1.284 | LL3_00311 or LL3_00523 | -
methanol:NAD+ oxidoreductase | H(+) + NADH(2-) + formaldehyde ⇌ methanol + NAD(+) | intracellular | 1.1.1.244 | LL3_00959 or LL3_04024 or LL3_04052 | -
Methanol:oxygen oxidereductase | hydrogen peroxide + formaldehyde ⇌ methanol + dioxygen | intracellular | 1.1.3.13 | LL3_00959 or LL3_04024 or LL3_04052 | -
methanol:ferricytochrome-c oxidoreductase | 2 H(+) + 2 ferrocytochrome c + formaldehyde ⇌ methanol + 2 ferricytochrome c | intracellular | 1.1.2.7 | LL3_00959 or LL3_04024 or LL3_04052 | -
acetyl-CoA:phosphate acetyltransferase | CoA + acetyl phosphate(2-) ⇌ acetyl-CoA(4-) + phosphate | intracellular | 2.3.1.8 | LL3_03910 | -
Acetate:CoA ligase (AMP-forming) | diphosphate(3-) + AMP + acetyl-CoA(4-) ⇌ CoA + acetate + ATP | intracellular | 6.2.1.1 | LL3_03034 or LL3_03058 | -
ATP:acetate phosphotransferase | acetyl phosphate(2-) + ADP ⇌ acetate + ATP | intracellular | 2.7.2.1, 2.7.2.15 | LL3_03025 | -
5,10-Methylenetetrahydrofolate:glycine hydroxymethyltransferase | (6R)-5,10-methylenetetrahydrofolate + H2O + glycine ⇌ L-serine + (6S)-5,6,7,8-tetrahydrofolate | intracellular | 2.1.2.1 | LL3_03838 or LL3_02653 | -
5,10-methylenetetrahydromethanopterin:glycine hydroxymethyltransferase | H2O + glycine + 5,10-methylenetetrahydromethanopterin(3-) ⇌ L-serine + 5,6,7,8-tetrahydromethanopterin(3-) | intracellular | 2.1.2.-, 2.1.2.1 | LL3_03838 | -
L-Serine:glyoxylate aminotransferase | L-serine + glyoxylate ⇌ glycine + 3-hydroxypyruvate | intracellular | 2.6.1.45 | LL3_03838 | -

Genes: LL3_03860, LL3_03536, LL3_03537, LL3_03007, LL3_03857, LL3_04147, LL3_03034, LL3_03058, LL3_03000, LL3_00318, LL3_00317, LL3_02066, LL3_02492, LL3_01092, LL3_03838, LL3_02653, LL3_03910, LL3_03025, LL3_01922, LL3_03651, LL3_03006, LL3_01314, LL3_02808, LL3_04148, LL3_00311, LL3_00523, LL3_00959, LL3_04024, LL3_04052, LL3_00837, LL3_00838, LL3_00839, LL3_00840, LL3_01564, LL3_01565, LL3_01566, LL3_01567, LL3_02592, LL3_03135